Glutathione metabolism in Shewanella violacea (strain JCM 10179 / CIP 106290 / LMG 19151 / DSS12)
Subsystem of Path2Models BMID000000140557, a genome-scale metabolic model of Shewanella violacea (strain JCM 10179 / CIP 106290 / LMG 19151 / DSS12). It holds 19 reactions and 33 genes.
The model assigns no subsystems; reactions are grouped by the KEGG pathway of their KEGG reaction, so a group may be only a fragment of its pathway. Arrows are two-way because the pipeline did not curate directions.

- CO(2) + D-ribulose 5-phosphate(2-) + NADPH ⇌ 6-phosphonatooxy-D-gluconate + NADP(+) in the intracellular. 6-phospho-D-gluconate:NADP+ 2-oxidoreductase (decarboxylating) (EC 1.1.1.-, 1.1.1.44), encoded by SVI_3128 or MetaCyc_GCRO_3233_MONOMER.
- H(+) + 6-O-phosphono-D-glucono-1,5-lactone + NADPH ⇌ NADP(+) + beta-D-glucose 6-phosphate(2-) in the intracellular. D-glucose-6-phosphate:NADP+ 1-oxidoreductase (EC 1.1.1.49), encoded by SVI_2317 or MetaCyc_GCRO_2403_MONOMER.
- CO(2) + 2-oxoglutarate + NADPH ⇌ NADP(+) + isocitrate(3-) in the intracellular. Isocitrate:NADP+ oxidoreductase (decarboxylating) (EC 1.1.1.42), encoded by SVI_1824 or SVI_1132.
- H(+) + glutathione disulfide(2-) + NADPH ⇌ NADP(+) + 2 glutathione in the intracellular. glutathione:NADP+ oxidoreductase (EC 1.6.4.2, 1.8.1.7), encoded by SVI_0136 or MetaCyc_GCRO_142_MONOMER.
- hydrogen peroxide + 2 glutathione ⇌ glutathione disulfide(2-) + 2 H2O in the intracellular. glutathione:hydrogen-peroxide oxidoreductase (EC 1.11.1.9), encoded by SVI_1084 or MetaCyc_GCRO_1115_MONOMER.
- lipid + glutathione disulfide(2-) + 2 H2O ⇌ alkyl hydroperoxide + 2 glutathione in the intracellular. glutathione:lipid-hydroperoxide oxidoreductase (EC 1.11.1.12), encoded by MetaCyc_GCRO_1115_MONOMER.
- H(+) + glutathione + ADP + phosphate ⇌ glycine + ATP + L-gamma-glutamyl-L-cysteinate(1-) in the intracellular. gamma-L-glutamyl-L-cysteine:glycine ligase (ADP-forming) (EC 6.3.2.3), encoded by SVI_3488 or SVI_3687 or MetaCyc_GCRO_3625_MONOMER or MetaCyc_GCRO_3824_MONOMER.
- H(+) + L-gamma-glutamyl-L-cysteinate(1-) + ADP + phosphate ⇌ ATP + L-cysteine zwitterion + L-glutamate in the intracellular. L-glutamate:L-cysteine gamma-ligase (ADP-forming) (EC 6.3.2.2), encoded by SVI_3152 or MetaCyc_GCRO_3257_MONOMER.
- H2O + L-cysteinylglycine ⇌ glycine + L-cysteine zwitterion in the intracellular. L-cysteinylglycine dipeptidase (EC 3.4.11.1, 3.4.11.2, 3.4.11.23, 3.4.13.-, 3.4.13.18, 3.4.13.3), encoded by SVI_0754 or SVI_1851 or SVI_0838 or SVI_3086 or SVI_3324 or SVI_3618 or SVI_3325 or MetaCyc_GCRO_3448_MONOMER.
- H2O + R-S-Cysteinylglycine ⇌ S-alkyl-L-cysteine + glycine in the intracellular. R04951 (EC 3.4.11.1, 3.4.11.2, 3.4.11.23, 3.4.13.-), encoded by SVI_0754 or SVI_1851 or SVI_0838 or SVI_3086 or SVI_3324 or SVI_3618 or SVI_3325.
- H2O + R-S-Glutathione ⇌ H(+) + R-S-Cysteinylglycine + L-glutamate in the intracellular. (5-Glutamyl)-peptide:amino-acid 5-glutamyltransferase (EC 2.3.2.2), encoded by SVI_2621.
- H2O + glutathione ⇌ L-cysteinylglycine + L-glutamate in the intracellular. glutathione gamma-glutamylaminopeptidase (EC 2.3.2.2, 3.4.11.4, 3.4.19.13), encoded by SVI_2621.
- H(+) + an L-amino acid + glutathione ⇌ 5-L-glutamyl amino acid + L-cysteinylglycine in the intracellular. glutathione:L-amino-acid 5-glutamyltransferase (EC 2.3.2.2), encoded by SVI_2621 or MetaCyc_GCRO_2723_MONOMER.
- H(+) + an L-amino acid + 5-oxo-L-prolinate ⇌ 5-L-glutamyl amino acid in the intracellular. (5-L-Glutamyl)-L-amino-acid 5-glutamyltransferase (cyclizing) (EC 2.3.2.4), no gene assigned.
- 2 H2O + ATP + 5-oxo-L-prolinate ⇌ H(+) + ADP + L-glutamate + phosphate in the intracellular. 5-oxo-L-proline amidohydrolase (ATP-hydrolysing) (EC 3.5.2.9), no gene assigned.
- hexyl group + R-S-Glutathione ⇌ glutathione + RX in the intracellular. RX:glutathione R-transferase (EC 2.5.1.18), encoded by SVI_0141 or SVI_0777 or SVI_1134 or SVI_3436 or SVI_3501.
- H(+) + 5'-S-methyl-5'-thioadenosine + spermine(4+) ⇌ spermidine(3+) + S-adenosylmethioninaminium in the intracellular. S-adenosylmethioninamine:spermidine 3-aminopropyltransferase (EC 2.5.1.16, 2.5.1.22), encoded by SVI_0540.
- H(+) + spermidine(3+) + 5'-S-methyl-5'-thioadenosine ⇌ putrescine + S-adenosylmethioninaminium in the intracellular. S-adenosylmethioninamine:putrescine 3-aminopropyltransferase (EC 2.5.1.16), encoded by SVI_0540 or MetaCyc_GCRO_565_MONOMER.
- H(+) + 5'-S-methyl-5'-thioadenosine + aminopropylcadaverine ⇌ S-adenosylmethioninaminium + cadaverine in the intracellular. S-adenosylmethioninamine:cadaverine 3-aminopropyltransferase (EC 2.5.1.16), encoded by SVI_0540.